Lysine biosynthesis in Escherichia coli O104:H4 (strain 2009EL-2050)
Subsystem of Path2Models BMID000000142551, a genome-scale metabolic model of Escherichia coli O104:H4 (strain 2009EL-2050). It holds 15 reactions and 15 genes.
The model assigns no subsystems; reactions are grouped by the KEGG pathway of their KEGG reaction, so a group may be only a fragment of its pathway. Arrows are two-way because the pipeline did not curate directions.

reaction | equation | compartment | EC | gene rule | PMID
MNXR861_i: ATP:L-aspartate 4-phosphotransferase | ATP + L-aspartate(1-) <-> 4-phosphonato-L-aspartic acid(2-) + ADP | intracellular | 2.7.2.4 | O3M_21430 or O3M_23665 or O3M_24055 | -
MNXR832_i: L-Aspartate-4-semialdehyde:NADP+ oxidoreductase (phosphorylating) | H(+) + 4-phosphonato-L-aspartic acid(2-) + NADPH <-> L-aspartate 4-semialdehyde + NADP(+) + phosphate | intracellular | 1.2.1.11 | O3M_01930 | -
MNXR3044_i: L-Homoserine:NAD+ oxidoreductase | H(+) + NADH(2-) + L-aspartate 4-semialdehyde <-> L-homoserine zwitterion + NAD(+) | intracellular | 1.1.1.3 | O3M_21430 or O3M_24055 | -
MNXR3045_i: L-homoserine:NADP+ oxidoreductase | H(+) + L-aspartate 4-semialdehyde + NADPH <-> L-homoserine zwitterion + NADP(+) | intracellular | 1.1.1.3 | O3M_21430 or O3M_24055 | -
MNXR1556_i: 2,3,4,5-Tetrahydrodipicolinate:NADP+ oxidoreductase | H(+) + NADPH + (S)-2,3-dihydrodipicolinate <-> (S)-2,3,4,5-tetrahydrodipicolinate(2-) + NADP(+) | intracellular | 1.3.1.26 | O3M_21295 | -
MNXR15595_i: 2,3,4,5-Tetrahydrodipicolinate:NAD+ oxidoreductase | H(+) + NADH(2-) + (S)-2,3-dihydrodipicolinate <-> (S)-2,3,4,5-tetrahydrodipicolinate(2-) + NAD(+) | intracellular | 1.3.1.26 | O3M_21295 | -
MNXR5036_i: Succinyl-CoA:2,3,4,5-tetrahydropyridine-2,6-dicarboxylate N-succinyltransferase | H2O + (S)-2,3,4,5-tetrahydrodipicolinate(2-) + succinyl-CoA(5-) <-> CoA + L-2-succinylamino-6-oxoheptanedioate(3-) | intracellular | 2.3.1.117 | O3M_20640 | -
MNXR32377_i: N-Succinyl-L-2,6-diaminoheptanedioate:2-oxoglutarate amino-transferase | L-2-succinylamino-6-oxoheptanedioate(3-) + L-glutamate <-> N-(3-carboxylatopropionyl)-LL-2,6-diaminopimelate(2-) + 2-oxoglutarate | intracellular | 2.6.1.17 | O3M_02315 | -
MNXR4792_i: N-Succinyl-LL-2,6-diaminoheptanedioate amidohydrolase | succinate(2-) + (2S,6S)-2,6-diaminopimelic acid dizwitterion <-> N-(3-carboxylatopropionyl)-LL-2,6-diaminopimelate(2-) + H2O | intracellular | 3.5.1.18 | O3M_07135 | -
MNXR61396_i: L-aspartate-4-semialdehyde hydro-lyase [adding pyruvate and cyclizing; (2S,4S)-4-hydroxy-2,3,4,5-tetrahydrodipicolinate-forming] | pyruvate + L-aspartate 4-semialdehyde <-> H(+) + H2O + (4S)-4-hydroxy-2,3,4,5-tetrahydro-(2S)-dipicolinate | intracellular | 4.3.3.-, 4.3.3.7 | O3M_07085 | -
MNXR5251_i: UDP-N-acetylmuramoyl-L-alanyl-D-glutamyl-meso-2,6-diaminoheptanedioate:D-alanyl-D-alanine ligase(ADP-forming) | H(+) + UDP-N-acetylmuramoyl-L-alanyl-D-glutamyl-6-carboxy-L-lysyl-D-alanyl-D-alanine + ADP + phosphate <-> UDP-N-acetylmuramoyl-L-alanyl-D-gamma-glutamyl-meso-2,6-diaminoheptanedioate(4-) + ATP + D-alanyl-D-alanine | intracellular | 6.3.2.10, 6.3.2.15 | O3M_21025 | -
MNXR5186_i: UDP-N-acetylmuramoyl-L-alanyl-D-glutamate:(L)-meso-2,6-diaminoheptanedioate gamma-ligase (ADP-forming) | H(+) + UDP-N-acetylmuramoyl-L-alanyl-D-gamma-glutamyl-meso-2,6-diaminoheptanedioate(4-) + ADP + phosphate <-> ATP + meso-2,6-diaminopimelic acid dizwitterion + UDP-N-acetylmuramoyl-L-alanyl-D-glutamate(4-) | intracellular | 6.3.2.13 | O3M_21030 | -
MNXR1432_i: LL-2,6-Diaminoheptanedioate 2-epimerase | (2S,6S)-2,6-diaminopimelic acid dizwitterion <-> meso-2,6-diaminopimelic acid dizwitterion | intracellular | 5.1.1.7 | O3M_24740 | -
MNXR1430_i: meso-2,6-diaminoheptanedioate carboxy-lyase (L-lysine-forming) | H(+) + meso-2,6-diaminopimelic acid dizwitterion <-> CO(2) + L-lysinium(1+) | intracellular | 4.1.1.20 | O3M_05365 | -
MNXR3441_i: 2-Hydroxybutane-1,2,4-tricarboxylate hydro-lyase | H2O + but-1-ene-1,2,4-tricarboxylate <-> (2R)-homocitrate | intracellular | 4.2.1.114, 4.2.1.36, 4.2.1.79 | O3M_13935 or O3M_17795 | -